Triacylglycerol Metabolism TG(15:1(9Z)/15:1(9Z)/15:1(9Z)) (SMP0006841, PW007699)

Organism: Saccharomyces cerevisiae
Category: Metabolite Pathway / Metabolic

Description
A triglyceride (TG, triacylglycerol, TAG, or triacylglyceride) is an ester derived from glycerol and three fatty acids. The biosynthesis of triacylglycerol is localized to the endoplasmic reticulum membrane and starts with glycerol 3-phosphate reacting with acyl-CoA through a glycerol-3-phosphate O-acyltransferase resulting in the release of lysophosphatidic acid (LPA). This, in turn, reacts with an acyl-CoA through a lipase complex resulting in the release of CoA and phosphatidic acid. Phosphatidic acid reacts with water through a phosphatidic acid phosphohydrolase 1 resulting in the release of a phosphate and a diacylglycerol. This reaction can be reversed through a CTP-dependent diacylglycerol kinase. The diacylglycerol reacts in the endoplasmic reticulum with an acyl-CoA through a diacylglycerol O-acyltransferase resulting in the release of coenzyme A and a triacylglycerol. Triacylglycerol metabolism begins with a reaction with water through lipase resulting in the release of a fatty acid, hydrogen ion, and a diacylglycerol. Diacylglycerol then reacts with a lipase 3 resulting in the release of a fatty acid and a monoacylglycerol. Monoacylglycerol reacts with monoglyceride lipase resulting in the release of a fatty acid in glycerol.

Reactions
1. long-chain fatty acyl-CoA + Glycerol 3-phosphate => Coenzyme A + LPA(15:1(9Z)/0:0); catalysed by glycerol-3-phosphate O-acyltransferase / dihydroxyacetone phosphate acyltransferase (GPT2); EC 2.3.1.15,2.3.1.42
2. LPA(15:1(9Z)/0:0) + long-chain fatty acyl-CoA => Coenzyme A + PA(15:1(9Z)/15:1(9Z)); catalysed by oleoyl-CoA: lysophosphatidate acyltransferase (LOA1, ALE1, TGL4, SLC1, TGL5); EC 2.3.1.23,2.3.1.51
3. Water + PA(15:1(9Z)/15:1(9Z)) => DG(15:1(9Z)/15:1(9Z)/0:0) + Phosphate; catalysed by Phosphatidic acid phosphohydrolase 1 (PAH1); EC 3.1.3.4
4. DG(15:1(9Z)/15:1(9Z)/0:0) + long-chain fatty acyl-CoA => Coenzyme A + TG(15:1(9Z)/15:1(9Z)/15:1(9Z)); catalysed by Diacylglycerol O-acyltransferase 1 (DGA1); EC 2.3.1.20,2.3.1.22
5. Water + TG(15:1(9Z)/15:1(9Z)/15:1(9Z)) => DG(15:1(9Z)/15:1(9Z)/0:0) + Hydrogen Ion + Fatty Acid; catalysed by triacylglycerol lipase complex (TGL3, TGL4, TGL5, TGL1, TGL2); EC 3.1.1.13
6. Water + DG(15:1(9Z)/15:1(9Z)/0:0) => Palmitic acid + Hydrogen Ion + MG(16:0/0:0/0:0); catalysed by Lipase 3 (TGL3); EC 3.1.1.3
7. Water + MG(16:0/0:0/0:0) => Glycerol + Palmitic acid + Hydrogen Ion; catalysed by Monoglyceride lipase (YJU3); EC 3.1.1.23
8. DG(15:1(9Z)/15:1(9Z)/0:0) + MG(16:0/0:0/0:0) => TG(15:1(9Z)/15:1(9Z)/15:1(9Z))
9. DG(15:1(9Z)/15:1(9Z)/0:0) + Cytidine triphosphate => CDP + Hydrogen Ion + PA(15:1(9Z)/15:1(9Z)); catalysed by CTP-dependent diacylglycerol kinase 1 (DGK1); EC 2.7.1.174
10. long-chain fatty acyl-CoA + Glycerol 3-phosphate => Coenzyme A + LPA(15:1(9Z)/0:0); catalysed by Glycerol-3-phosphate O-acyltransferase (GPT2, SCT1); EC 2.3.1.15,2.3.1.42

Proteins
Lipase 3 (TGL3, P40308); Lipase 2 (TGL2, P54857); Lipase 5 (TGL5, Q12043); Lipase 4 (TGL4, P36165); Diacylglycerol O-acyltransferase 1 (DGA1, Q08650); Sterol esterase TGL1 (TGL1, P34163); Monoglyceride lipase (YJU3, P28321); Glycerol-3-phosphate O-acyltransferase 2 (GPT2, P36148); Glycerol-3-phosphate O-acyltransferase 1 (SCT1, P32784); acyl-CoA:lyso-phospholipid acyltransferase (ALE1, Q08548); Probable 1-acyl-sn-glycerol-3-phosphate acyltransferase (SLC1, P33333); Lysophosphatidic acid:oleoyl-CoA acyltransferase 1 (LOA1, Q06508); glycerol-3-phosphate O-acyltransferase / dihydroxyacetone phosphate acyltransferase (GPT2, P36148); CTP-dependent diacylglycerol kinase 1 (DGK1, Q12382); Phosphatidic acid phosphohydrolase 1 (PAH1, P32567)

Metabolites
CDP; Coenzyme A; Cytidine triphosphate; DG(15:1(9Z)/15:1(9Z)/0:0); Fatty Acid; Glycerol; Glycerol 3-phosphate; Hydrogen Ion; LPA(15:1(9Z)/0:0); MG(16:0/0:0/0:0); PA(15:1(9Z)/15:1(9Z)); Palmitic acid; Phosphate; TG(15:1(9Z)/15:1(9Z)/15:1(9Z)); Water; long-chain fatty acyl-CoA

References
PMID 10515935, PMID 16916618, PMID 16267052, PMID 22345606, PMID 11544256, PMID 8196765, PMID 24374639, PMID 7608137, PMID 1332308, PMID 9169874, PMID 8972579, PMID 8203164, PMID 8408076, PMID 9169867